Galactose metabolism in Gardnerella vaginalis
Subsystem of 2702.438 (emmamglass/bacterialvaginosis_interactions), a genome-scale metabolic model of Gardnerella vaginalis. It holds 6 reactions and 18 genes.
The model file names no subsystems; reactions are grouped by the subsystem or pathway that their identifiers have in BiGG, VMH, KEGG or MetaCyc, so a group may be only a fragment of its pathway.
The model names genes by KEGG entries, such as bbp:BBPR_0482. These are probably homologs, not this organism's own genes.

1. Lactose galactohydrolase, EC 3.2.1.108
   beta-Lactose + H2O <=> beta D-Galactose + ALPHA-D-GLUCOSE  (cytosol)
   Genes: bbp:BBPR_0482 or tit:Thit_0052 or gvg:HMPREF0421_21247 or gvg:HMPREF0421_21246 or alus:STSP2_02529 or gvh:HMPREF9231_1385 or lrs:PX52LOC_03356

2. Sucrose Alpha-Glucohydrolase, EC 3.2.1.10, 3.2.1.20, 3.2.1.26
   Sucrose + H2O <=> D-Fructose + ALPHA-D-GLUCOSE  (cytosol)
   Genes: gvg:HMPREF0421_20204 or aft:BBF96_01660 or ane:AN27039_2097 or bfr:BF1397

3. ATP:D-galactose 1-phosphotransferase, EC 2.7.1.6
   ATP + Galactose <=> D-Galactose 1-phosphate + ADP + H+  (cytosol)
   Genes: gvg:HMPREF0421_21182

4. UDPglucose:alpha-D-galactose-1-phosphate uridylyltransferase, EC 2.7.7.12
   UDP-glucose + D-Galactose 1-phosphate <=> UDP-galactose + Glucose-1-phosphate  (cytosol)
   Genes: gvh:HMPREF9231_0439 or gvg:HMPREF0421_21183

5. UDP-D-galactopyranose furanomutase, EC 5.4.99.9
   UDP-galactose <=> UDP-D-galacto-1,4-furanose  (cytosol)
   Genes: gvg:HMPREF0421_20414 or lacy:A4V08_23345

6. 4-epimerase, EC 5.1.3.2
   UDP-glucose <=> UDP-galactose  (cytosol)
   Genes: con:TQ29_09885 or gvg:HMPREF0421_21174

Genes: bbp:BBPR_0482, tit:Thit_0052, gvg:HMPREF0421_21247, gvg:HMPREF0421_21246, alus:STSP2_02529, gvh:HMPREF9231_1385, lrs:PX52LOC_03356, gvg:HMPREF0421_20414, lacy:A4V08_23345, gvg:HMPREF0421_20204, aft:BBF96_01660, ane:AN27039_2097, bfr:BF1397, gvg:HMPREF0421_21182, con:TQ29_09885, gvg:HMPREF0421_21174, gvh:HMPREF9231_0439, gvg:HMPREF0421_21183